EMBL GEMs Peptoniphilus obesi ph1: Cysteine Metabolism
Organism: Peptoniphilus obesi ph1
6 reactions and 6 genes.
The model file names no subsystems; reactions are grouped by the subsystem or pathway that their identifiers have in BiGG, VMH, KEGG or MetaCyc, so a group may be only a fragment of its pathway.

reaction | equation | compartment | EC | gene rule | PMID
Alanyl aminopeptidase (cys-gly) | Cys-Gly + H2O → L-Cysteine + Glycine | cytosol | 3.4.13.18 | WP_019132093.1 or WP_019132399.1 or WP_019132460.1 | -
Cysteine desulfurase | L-Cysteine → L-Alanine + Sulfur | cytosol | - | WP_019132399.1 | -
3',5'-bisphosphate nucleotidase | H2O + Adenosine 3',5'-bisphosphate → AMP + Phosphate | cytosol | 3.1.3.7 | WP_019132309.1 | -
Sulfate adenyltransferase | ATP + GTP + H2O + Sulfate → Adenosine 5'-phosphosulfate + GDP + Phosphate + Diphosphate | cytosol | 2.7.7.4 | WP_019133059.1 | -
Serine O-acetyltransferase | Acetyl-CoA + L-Serine ⇌ O-Acetyl-L-serine + CoA | cytosol | 2.3.1.30 | - | -
Cysteine synthase | O-Acetyl-L-serine + Hydrogen sulfide → Acetate + L-Cysteine + H+ | cytosol | 2.5.1.65 | WP_036738157.1 | -

Genes: WP_019132093.1, WP_019132399.1, WP_019132460.1, WP_019132309.1, WP_036738157.1, WP_019133059.1